Path2Models BMID000000142365: Lysine biosynthesis
Organism: Escherichia coli LF82
16 reactions and 26 genes.
The model assigns no subsystems; reactions are grouped by the KEGG pathway of their KEGG reaction, so a group may be only a fragment of its pathway. Arrows are two-way because the pipeline did not curate directions.

reaction | equation | compartment | EC | gene rule | PMID
ATP:L-aspartate 4-phosphotransferase | ATP + L-aspartate(1-) <-> 4-phosphonato-L-aspartic acid(2-) + ADP | intracellular | 2.7.2.4 | LF82_1239 or LF82_1327 or LF82_2259 or MetaCyc_GJE3_1_MONOMER or MetaCyc_GJE3_4017_MONOMER | -
L-Aspartate-4-semialdehyde:NADP+ oxidoreductase (phosphorylating) | H(+) + 4-phosphonato-L-aspartic acid(2-) + NADPH <-> L-aspartate 4-semialdehyde + NADP(+) + phosphate | intracellular | 1.2.1.11 | LF82_0161 or MetaCyc_GJE3_3479_MONOMER | -
L-Homoserine:NAD+ oxidoreductase | H(+) + NADH(2-) + L-aspartate 4-semialdehyde <-> L-homoserine zwitterion + NAD(+) | intracellular | 1.1.1.3 | LF82_1327 or LF82_2259 | -
L-homoserine:NADP+ oxidoreductase | H(+) + L-aspartate 4-semialdehyde + NADPH <-> L-homoserine zwitterion + NADP(+) | intracellular | 1.1.1.3 | LF82_1327 or LF82_2259 or MetaCyc_GJE3_1_MONOMER or MetaCyc_GJE3_4017_MONOMER | -
2,3,4,5-Tetrahydrodipicolinate:NADP+ oxidoreductase | H(+) + NADPH + (S)-2,3-dihydrodipicolinate <-> (S)-2,3,4,5-tetrahydrodipicolinate(2-) + NADP(+) | intracellular | 1.3.1.26 | LF82_0438 | -
2,3,4,5-Tetrahydrodipicolinate:NAD+ oxidoreductase | H(+) + NADH(2-) + (S)-2,3-dihydrodipicolinate <-> (S)-2,3,4,5-tetrahydrodipicolinate(2-) + NAD(+) | intracellular | 1.3.1.26 | LF82_0438 | -
Succinyl-CoA:2,3,4,5-tetrahydropyridine-2,6-dicarboxylate N-succinyltransferase | H2O + (S)-2,3,4,5-tetrahydrodipicolinate(2-) + succinyl-CoA(5-) <-> CoA + L-2-succinylamino-6-oxoheptanedioate(3-) | intracellular | 2.3.1.117 | LF82_0439 | -
N-Succinyl-L-2,6-diaminoheptanedioate:2-oxoglutarate amino-transferase | L-2-succinylamino-6-oxoheptanedioate(3-) + L-glutamate <-> N-(3-carboxylatopropionyl)-LL-2,6-diaminopimelate(2-) + 2-oxoglutarate | intracellular | 2.6.1.17 | LF82_0119 or MetaCyc_GJE3_3404_MONOMER | -
N-Succinyl-LL-2,6-diaminoheptanedioate amidohydrolase | succinate(2-) + (2S,6S)-2,6-diaminopimelic acid dizwitterion <-> N-(3-carboxylatopropionyl)-LL-2,6-diaminopimelate(2-) + H2O | intracellular | 3.5.1.18 | LF82_0440 or MetaCyc_GJE3_2467_MONOMER | -
R04336 | H(+) + H2O + (S)-2,3,4,5-tetrahydrodipicolinate(2-) <-> (S)-2-amino-6-oxopimelate | intracellular | 3.5.99.- | - | -
L-aspartate-4-semialdehyde hydro-lyase [adding pyruvate and cyclizing; (2S,4S)-4-hydroxy-2,3,4,5-tetrahydrodipicolinate-forming] | pyruvate + L-aspartate 4-semialdehyde <-> H(+) + H2O + (4S)-4-hydroxy-2,3,4,5-tetrahydro-(2S)-dipicolinate | intracellular | 4.3.3.-, 4.3.3.7 | LF82_0437 or LF82_077 or MetaCyc_GJE3_2474_MONOMER | -
UDP-N-acetylmuramoyl-L-alanyl-D-glutamyl-meso-2,6-diaminoheptanedioate:D-alanyl-D-alanine ligase(ADP-forming) | H(+) + UDP-N-acetylmuramoyl-L-alanyl-D-glutamyl-6-carboxy-L-lysyl-D-alanyl-D-alanine + ADP + phosphate <-> UDP-N-acetylmuramoyl-L-alanyl-D-gamma-glutamyl-meso-2,6-diaminoheptanedioate(4-) + ATP + D-alanyl-D-alanine | intracellular | 6.3.2.10, 6.3.2.15 | LF82_1420 or MetaCyc_GJE3_85_MONOMER | -
UDP-N-acetylmuramoyl-L-alanyl-D-glutamate:(L)-meso-2,6-diaminoheptanedioate gamma-ligase (ADP-forming) | H(+) + UDP-N-acetylmuramoyl-L-alanyl-D-gamma-glutamyl-meso-2,6-diaminoheptanedioate(4-) + ADP + phosphate <-> ATP + meso-2,6-diaminopimelic acid dizwitterion + UDP-N-acetylmuramoyl-L-alanyl-D-glutamate(4-) | intracellular | 6.3.2.13 | LF82_1419 or MetaCyc_GJE3_84_MONOMER | -
LL-2,6-Diaminoheptanedioate 2-epimerase | (2S,6S)-2,6-diaminopimelic acid dizwitterion <-> meso-2,6-diaminopimelic acid dizwitterion | intracellular | 5.1.1.7 | LF82_0441 or MetaCyc_GJE3_3865_MONOMER | -
meso-2,6-diaminoheptanedioate carboxy-lyase (L-lysine-forming) | H(+) + meso-2,6-diaminopimelic acid dizwitterion <-> CO(2) + L-lysinium(1+) | intracellular | 4.1.1.20 | LF82_1238 or MetaCyc_GJE3_2866_MONOMER | -
2-Hydroxybutane-1,2,4-tricarboxylate hydro-lyase | H2O + but-1-ene-1,2,4-tricarboxylate <-> (2R)-homocitrate | intracellular | 4.2.1.114, 4.2.1.36, 4.2.1.79 | LF82_0018 or LF82_2626 | -

Genes: LF82_1239, LF82_1327, LF82_2259, MetaCyc_GJE3_1_MONOMER, MetaCyc_GJE3_4017_MONOMER, LF82_0161, MetaCyc_GJE3_3479_MONOMER, LF82_1420, MetaCyc_GJE3_85_MONOMER, LF82_0437, LF82_077, MetaCyc_GJE3_2474_MONOMER, LF82_0438, LF82_0439, LF82_0119, MetaCyc_GJE3_3404_MONOMER, LF82_0440, MetaCyc_GJE3_2467_MONOMER, LF82_0441, MetaCyc_GJE3_3865_MONOMER, LF82_1238, MetaCyc_GJE3_2866_MONOMER, LF82_1419, MetaCyc_GJE3_84_MONOMER, LF82_0018, LF82_2626